One subsystem of EMBL GEMs Bacteroides cellulosilyticus WH2, a genome-scale metabolic model of Bacteroides cellulosilyticus WH2: 11 reactions and 6 genes.
The model file names no subsystems; reactions are grouped by the subsystem or pathway that their identifiers have in BiGG, VMH, KEGG or MetaCyc, so a group may be only a fragment of its pathway.

- H2O + Two linked disacharide pentapeptide and tripeptide murein units (uncrosslinked, middle of chain) -> D-Alanine + Two linked disacharide tetrapeptide and tripeptide murein units (uncrosslinked, middle of chain) in the periplasm. Murein D,D-carboxypeptidase (murein5p3p) (periplasm) (EC 3.4.16.4), encoded by WP_022208908.1.
- 2 Undecaprenyl-diphospho-N-acetylmuramoyl-(N-acetylglucosamine)-L-ala-D-glu-meso-2,6-diaminopimeloyl-D-ala-D-ala [cytosol] -> 2 H+ [cytosol] + 2 Undecaprenyl diphosphate [cytosol] + Two linked disacharide pentapeptide murein units (uncrosslinked, middle of chain) [periplasm]. Murein polymerizing transglycosylase, encoded by WP_022391320.1 or INE78_RS06545 or WP_029428478.1.
- Two linked disacharide pentapeptide murein units (uncrosslinked, middle of chain) -> D-Alanine + Two disacharide linked murein units, pentapeptide crosslinked tetrapeptide (A2pm->D-ala) (middle of chain) in the periplasm. Murein crosslinking transpeptidase 1A:(A2pm->D-ala) (periplasm), encoded by WP_029427507.1.
- H2O + Two disacharide linked murein units, pentapeptide crosslinked tetrapeptide (A2pm->D-ala) (middle of chain) -> D-Alanine + Two disacharide linked murein units, tetrapeptide corsslinked tetrapeptide (A2pm->D-ala) (middle of chain) in the periplasm. Murein D,D-carboxypeptidase (murein5px4p) (periplasm) (EC 3.4.16.4), encoded by WP_022208908.1.
- Two linked disacharide pentapeptide murein units (uncrosslinked, middle of chain) -> D-Alanyl-D-alanine + Two disacharide linked murein units, pentapeptide corsslinked tripeptide (A2pm->A2pm) (middle of chain) in the periplasm. Murein crosslinking transpeptidase 1B:(A2pm->A2pm) (periplasm), encoded by WP_029427507.1.
- H2O + Two disacharide linked murein units, pentapeptide corsslinked tripeptide (A2pm->A2pm) (middle of chain) -> D-Alanyl-D-alanine + Two disacharide linked murein units, tripeptide crosslinked tripeptide (A2pm->A2pm) (middle of chain) in the periplasm. Murein L,D-carboxypeptidase (murein5px3p) (periplasm) (EC 3.4.17.13), no gene assigned.
- H2O + Two linked disacharide pentapeptide murein units (uncrosslinked, middle of chain) -> D-Alanine + Two linked disacharide pentapeptide and tetrapeptide murein units (uncrosslinked, middle of chain) in the periplasm. Murein D,D-carboxypeptidase (murein5p5p) (periplasm) (EC 3.4.16.4), encoded by WP_022208908.1.
- H2O + Two linked disacharide pentapeptide and tetrapeptide murein units (uncrosslinked, middle of chain) -> D-Alanine + Two linked disacharide tetrapeptide murein units (uncrosslinked, middle of chain) in the periplasm. Murein D,D-carboxypeptidase (murein5p4p) (periplasm) (EC 3.4.16.4), encoded by WP_022208908.1.
- Undecaprenyl-diphospho-N-acetylmuramoyl-(N-acetylglucosamine)-L-ala-D-glu-meso-2,6-diaminopimeloyl-D-ala-D-ala [cytosol] + Two linked disacharide pentapeptide murein units (uncrosslinked, middle of chain) [periplasm] -> H+ [cytosol] + Undecaprenyl diphosphate [cytosol] + Three linked disacharide pentapeptide murein units (uncrosslinked, middle of chain) [periplasm]. Murein polymerizing transglycosylase 2 (three linked units), encoded by WP_029428478.1 or WP_029428709.1.
- Three linked disacharide pentapeptide murein units (uncrosslinked, middle of chain) -> 2 D-Alanine + Three disacharide linked murein units (pentapeptide crosslinked tetrapeptide (A2pm->D-ala) tetrapeptide corsslinked tetrapeptide (A2pm->D-ala)) (middle of chain) in the periplasm. Murein crosslinking transpeptidase 1A:(A2pm->D-ala) (periplasm), encoded by WP_029427507.1.
- H2O + Three disacharide linked murein units (pentapeptide crosslinked tetrapeptide (A2pm->D-ala) tetrapeptide corsslinked tetrapeptide (A2pm->D-ala)) (middle of chain) -> D-Alanine + Three disacharide linked murein units (tetrapeptide crosslinked tetrapeptide (A2pm->D-ala) & tetrapeptide corsslinked tetrapeptide (A2pm->D-ala)) (middle of chain) in the periplasm. Murein D,D-carboxypeptidase (murein5px4px4p) (periplasm) (EC 3.4.16.4), encoded by WP_022208908.1.

Subsystem: Murein Biosynthesis